Cofactor and Prosthetic Group Biosynthesis in Pelodictyon luteolum DSM 273
Subsystem of KBase model GCF_000012485.1, a genome-scale metabolic model of Pelodictyon luteolum DSM 273. It holds 4 reactions and 6 genes.
The model file names no subsystems; reactions are grouped by the subsystem or pathway that their identifiers have in BiGG, VMH, KEGG or MetaCyc, so a group may be only a fragment of its pathway.

- S-Adenosyl-L-methionine + S + Dethiobiotin -> L-Methionine + H+ + BIOT + 5'-Deoxyadenosine in the cytosol. Biotin synthase (EC 2.8.1.6), encoded by PLUT_RS10695.
- NADH + H+ + 2-C-methyl-D-erythritol2-4-cyclodiphosphate -> H2O + NAD + 1-Hydroxy-2-methyl-2-butenyl 4-diphosphate in the cytosol. 2C-methyl-D-erythritol 2,4 cyclodiphosphate dehydratase, encoded by PLUT_RS10190.
- ATP + L-Tyrosine + L-Cysteine + 1-deoxy-D-xylulose5-phosphate -> H2O + CO2 + PPi + AMP + L-Alanine + 2 H+ + 4-Methyl-5--2-phosphoethyl-thiazole + 4-Hydroxy-benzylalcohol in the cytosol. thiazole phosphate synthesis, encoded by PLUT_RS08095 and PLUT_RS08100 and PLUT_RS08110 and PLUT_RS01230.
- S-Adenosyl-L-methionine + 2-Demethylmenaquinone 8 -> S-Adenosyl-homocysteine + H+ + Menaquinone 8 in the cytosol. S-adenosylmethione:2-demethylmenaquinone methyltransferase, no gene assigned.